# Degradation of aromatic compounds - Thermomonas brevis
KEGG pathway tbv01220
Organism: Thermomonas brevis (Prokaryotes > Bacteria > other Gammaproteobacteria > Thermomonas)
Genes are placed on KEGG's reference pathway by orthology. The organism may not use every step.
Class: Pathway map

Microorganisms are known to be capable of degrading diverse chemical substances including man-made chemicals in the environment that are mostly aromatic compounds. This diagram illustrates combination patterns of reaction modules for biodegradation of aromatic compounds, consisting of three main types of ring dihydroxylation modules, followed by meta- or ortho-cleavage modules, together with an optional preprocessing module for converting methyl group to carboxyl group on the aromatic ring.

Reactions:
  2-Hydroxymuconate semialdehyde => 2-Hydroxymuconate. 2-Hydroxymuconate semialdehyde + NAD+ + H2O <=> 2-Hydroxymuconate + NADH + H+ (R02762, EC 1.2.1.85). Catalysed by aminomuconate-semialdehyde/2-hydroxymuconate-6-semialdehyde dehydrogenase: H9L17_01795.
  2-Hydroxy-5-methyl-cis,cis-muconic semialdehyde => 2-Hydroxy-5-methyl-cis,cis-muconate. 2-Hydroxy-5-methyl-cis,cis-muconic semialdehyde + NAD+ + H2O <=> 2-Hydroxy-5-methyl-cis,cis-muconate + NADH + H+ (R05353, EC 1.2.1.85). Catalysed by aminomuconate-semialdehyde/2-hydroxymuconate-6-semialdehyde dehydrogenase: H9L17_01795.
  trans-Cinnamate => cis-3-(3-Carboxyethenyl)-3,5-cyclohexadiene-1,2-diol. trans-Cinnamate + Oxygen + NADH + H+ <=> cis-3-(3-Carboxyethenyl)-3,5-cyclohexadiene-1,2-diol + NAD+ (R06783, EC 1.14.12.19). Catalysed by 3-phenylpropionate/trans-cinnamate dioxygenase ferredoxin component: H9L17_02855.
  3,4-Dihydroxybenzoate => 3-Carboxy-cis,cis-muconate. 3,4-Dihydroxybenzoate + Oxygen <=> 3-Carboxy-cis,cis-muconate (R01631, EC 1.13.11.3). Catalysed by protocatechuate 3,4-dioxygenase, alpha subunit: H9L17_11310.
  Phenylpropanoate => cis-3-(Carboxy-ethyl)-3,5-cyclo-hexadiene-1,2-diol. Phenylpropanoate + Oxygen + NADH + H+ <=> cis-3-(Carboxy-ethyl)-3,5-cyclo-hexadiene-1,2-diol + NAD+ (R06782, EC 1.14.12.19). Catalysed by 3-phenylpropionate/trans-cinnamate dioxygenase ferredoxin component: H9L17_02855.
  1-Hydroxymethylnaphthalene => 1-Naphthaldehyde. 1-Hydroxymethylnaphthalene + NAD+ <=> 1-Naphthaldehyde + NADH + H+ (R06917, EC 1.1.1.1). Catalysed by S-(hydroxymethyl)glutathione dehydrogenase / alcohol dehydrogenase: H9L17_11240.
  (2-Naphthyl)methanol => 2-Naphthaldehyde. (2-Naphthyl)methanol + NAD+ <=> 2-Naphthaldehyde + NADH + H+ (R06927, EC 1.1.1.1). Catalysed by S-(hydroxymethyl)glutathione dehydrogenase / alcohol dehydrogenase: H9L17_11240.
